One subsystem of Mergem of draft translated to metanetx (mergem v1.1.0) (natJimenez/eukaryo_methods), a genome-scale metabolic model of an organism or community that the file does not name: 4 reactions and 31 genes.
The model file names no subsystems; reactions are grouped by the subsystem or pathway that their identifiers have in BiGG, VMH, KEGG or MetaCyc, so a group may be only a fragment of its pathway.

reaction | equation | compartment | EC | gene rule | PMID
nucleoside triphosphate diphosphatase | dUTP + H2O -> H+ + dUMP + diphosphate | cytosol | - | gp_EGV__NINE____SEVEN____ONE____THREE____FOUR______FOUR____SIX______ONE__ or gp_EGW__ZERO____FIVE____SIX____FIVE____SIX______FOUR____SIX______ONE__ or gp_EGW__ONE____THREE____SIX____ZERO____SEVEN______FOUR____SIX______ONE__ or gp_EGV__NINE____FIVE____EIGHT____ZERO____ZERO______FOUR____SIX______ONE__ or gp_EGV__NINE____TWO____FOUR____TWO____EIGHT______FOUR____SIX______ONE__ or gp_EGW__ZERO____FOUR____SEVEN____ONE____FOUR______FOUR____SIX______ONE__ or gp_EGW__ZERO____FOUR____SEVEN____ONE____FIVE______FOUR____SIX______ONE__ or gp_EGW__ZERO____NINE____EIGHT____FOUR____SEVEN______FOUR____SIX______ONE__ | -
thymidylate synthase | a 5,10-methylenetetrahydrofolate + dUMP -> dTMP + a 7,8-dihydrofolate | cytosol | - | gp_EGW__ZERO____THREE____FIVE____EIGHT____SEVEN______FOUR____SIX______ONE__ or gp_EGW__ONE____FOUR____THREE____EIGHT____FIVE______FOUR____SIX______ONE__ | -
thymidylate kinase | ATP + dTMP -> ADP + dTDP | cytosol | - | gp_EGV__NINE____FIVE____THREE____THREE____SEVEN______FOUR____SIX______ONE__ or gp_EGW__ZERO____ONE____TWO____FIVE____FIVE______FOUR____SIX______ONE__ | -
nucleoside diphosphate kinase | dTDP + ATP -> dTTP + ADP | cytosol | - | gp_EGW__ZERO____FOUR____THREE____SIX____FIVE______FOUR____SIX______ONE__ or gp_EGW__ZERO____SEVEN____SIX____SEVEN____FOUR______FOUR____SIX______ONE__ or gp_EGV__NINE____NINE____SEVEN____FIVE____ONE______FOUR____SIX______ONE__ or gp_EGW__ZERO____EIGHT____TWO____SIX____EIGHT______FOUR____SIX______ONE__ or gp_EGW__ONE____ONE____ZERO____ZERO____NINE______FOUR____SIX______ONE__ or gp_EGW__ZERO____TWO____SIX____SIX____ZERO______FOUR____SIX______ONE__ or gp_EGV__NINE____TWO____ONE____FOUR____TWO______FOUR____SIX______ONE__ or gp_EGW__ZERO____EIGHT____TWO____SIX____SEVEN______FOUR____SIX______ONE__ or gp_EGW__ZERO____SIX____ZERO____SEVEN____EIGHT______FOUR____SIX______ONE__ or gp_EGW__ZERO____FIVE____FOUR____SIX____SEVEN______FOUR____SIX______ONE__ or gp_EGV__NINE____THREE____FIVE____EIGHT____EIGHT______FOUR____SIX______ONE__ or gp_EGW__ZERO____ONE____TWO____FIVE____FIVE______FOUR____SIX______ONE__ or gp_EGV__NINE____FIVE____ZERO____FIVE____TWO______FOUR____SIX______ONE__ or gp_EGW__ZERO____THREE____FOUR____SEVEN____SEVEN______FOUR____SIX______ONE__ or gp_EGW__ONE____ONE____TWO____SIX____ONE______FOUR____SIX______ONE__ or gp_EGW__ONE____THREE____NINE____THREE____THREE______FOUR____SIX______ONE__ or gp_EGV__NINE____EIGHT____EIGHT____FIVE____THREE______FOUR____SIX______ONE__ or gp_EGV__NINE____EIGHT____SEVEN____FOUR____SEVEN______FOUR____SIX______ONE__ or gp_EGW__ZERO____FOUR____FOUR____TWO____FIVE______FOUR____SIX______ONE__ or gp_EGW__ZERO____TWO____ZERO____EIGHT____SEVEN______FOUR____SIX______ONE__ | -

Genes: gp_EGW__ZERO____FOUR____THREE____SIX____FIVE______FOUR____SIX______ONE__, gp_EGW__ZERO____SEVEN____SIX____SEVEN____FOUR______FOUR____SIX______ONE__, gp_EGV__NINE____NINE____SEVEN____FIVE____ONE______FOUR____SIX______ONE__, gp_EGW__ZERO____EIGHT____TWO____SIX____EIGHT______FOUR____SIX______ONE__, gp_EGW__ONE____ONE____ZERO____ZERO____NINE______FOUR____SIX______ONE__, gp_EGW__ZERO____TWO____SIX____SIX____ZERO______FOUR____SIX______ONE__, gp_EGV__NINE____TWO____ONE____FOUR____TWO______FOUR____SIX______ONE__, gp_EGW__ZERO____EIGHT____TWO____SIX____SEVEN______FOUR____SIX______ONE__, gp_EGW__ZERO____SIX____ZERO____SEVEN____EIGHT______FOUR____SIX______ONE__, gp_EGW__ZERO____FIVE____FOUR____SIX____SEVEN______FOUR____SIX______ONE__, gp_EGV__NINE____THREE____FIVE____EIGHT____EIGHT______FOUR____SIX______ONE__, gp_EGW__ZERO____ONE____TWO____FIVE____FIVE______FOUR____SIX______ONE__, gp_EGV__NINE____FIVE____ZERO____FIVE____TWO______FOUR____SIX______ONE__, gp_EGW__ZERO____THREE____FOUR____SEVEN____SEVEN______FOUR____SIX______ONE__, gp_EGW__ONE____ONE____TWO____SIX____ONE______FOUR____SIX______ONE__, gp_EGW__ONE____THREE____NINE____THREE____THREE______FOUR____SIX______ONE__, gp_EGV__NINE____EIGHT____EIGHT____FIVE____THREE______FOUR____SIX______ONE__, gp_EGV__NINE____EIGHT____SEVEN____FOUR____SEVEN______FOUR____SIX______ONE__, gp_EGW__ZERO____FOUR____FOUR____TWO____FIVE______FOUR____SIX______ONE__, gp_EGW__ZERO____TWO____ZERO____EIGHT____SEVEN______FOUR____SIX______ONE__, gp_EGV__NINE____FIVE____THREE____THREE____SEVEN______FOUR____SIX______ONE__, gp_EGV__NINE____SEVEN____ONE____THREE____FOUR______FOUR____SIX______ONE__, gp_EGW__ZERO____FIVE____SIX____FIVE____SIX______FOUR____SIX______ONE__, gp_EGW__ONE____THREE____SIX____ZERO____SEVEN______FOUR____SIX______ONE__, gp_EGV__NINE____FIVE____EIGHT____ZERO____ZERO______FOUR____SIX______ONE__, gp_EGV__NINE____TWO____FOUR____TWO____EIGHT______FOUR____SIX______ONE__, gp_EGW__ZERO____FOUR____SEVEN____ONE____FOUR______FOUR____SIX______ONE__, gp_EGW__ZERO____FOUR____SEVEN____ONE____FIVE______FOUR____SIX______ONE__, gp_EGW__ZERO____NINE____EIGHT____FOUR____SEVEN______FOUR____SIX______ONE__, gp_EGW__ZERO____THREE____FIVE____EIGHT____SEVEN______FOUR____SIX______ONE__, gp_EGW__ONE____FOUR____THREE____EIGHT____FIVE______FOUR____SIX______ONE__

Subsystem: pyrimidine deoxyribonucleotides de novo biosynthesis II